AGORA2 Escherichia coli 2864350: Others
Organism: Escherichia coli 2864350
6 reactions and 9 genes.

1. Carnityl-CoA dehydratse, EC 4.2.1.149
   L-Carnitinyl-CoA <-> crotonobetainyl-CoA + H2O  (cytosol)
   Genes: WP_000004397.1 or EC2864350_RS02495

2. 2,3-dihydroxybenzoate adenylate synthase, EC 2.7.7.58
   2,3-Dihydroxybenzoate + ATP + H+ -> (2,3-Dihydroxybenzoyl)adenylate + Diphosphate  (cytosol)
   Genes: EC2864350_RS05170

3. Protein arginine iminohydrolase
   L-Arginyl-Protein + H2O + H+ <-> Ammonium + Protein L-citrulline  (cytosol)
   Genes: WP_000776395.1 or EC2864350_RS04865

4. NADPH protein-disulfide oxidoreductase
   NADP+ + Protein dithiol <-> H+ + NADPH + Protein disulfide  (cytosol)
   Genes: EC2864350_RS24685

5. triphosphoribosyl-dephospho-CoA synthase
   ATP + Dephospho-CoA + H+ <-> Adenine + 2-(5-triphosphoribosyl)-3-dephospho-CoA  (cytosol)
   Genes: WP_001295473.1 or EC2864350_RS15350

6. Peptide-methionine thioredoxin-disulfide S-oxidoreductase
   H2O + Peptide-L-methionine + Oxidized thioredoxin <-> Peptide-L-methionine (R)-S-oxide + Reduced thioredoxin  (cytosol)
   Genes: EC2864350_RS11540